Faecalibacterium_SEED_model (itsamit/Type-2-diabetes): Cysteine and methionine metabolism
Organism: an organism or community that the file does not name
15 reactions and 15 genes.
The model file names no subsystems; reactions are grouped by the subsystem or pathway that their identifiers have in BiGG, VMH, KEGG or MetaCyc, so a group may be only a fragment of its pathway.

- Acetyl-CoA + L-Serine => CoA + O-Acetyl-L-serine in the cytosol_0. acetyl CoA L serine O acetyltransferase (EC 2.3.1.30), encoded by fig|6666666.1102738.peg.2821.
- H2S + O-Acetyl-L-serine => Acetate + L-Cysteine in the cytosol_0. O3 acetyl L serine hydrogen sulfide 2 amino 2 carboxyethyltransferase (EC 2.5.1.47, 2.5.1.65), encoded by fig|6666666.1102738.peg.1685 or fig|6666666.1102738.peg.2656 or fig|6666666.1102738.peg.2773.
- H2O + S-Adenosyl-homocysteine <=> Adenine + S-Ribosylhomocysteine in the cytosol_0. S-Adenosyl-L-homocysteine homocysteinylribohydrolase (EC 3.2.2.9), encoded by fig|6666666.1102738.peg.2574 and fig|6666666.1102738.peg.2574.
- H2O + 5-Methylthioadenosine <=> Adenine + 5-Methylthio-D-ribose in the cytosol_0. Methylthioadenosine methylthioribohydrolase (EC 3.2.2.16, 3.2.2.9), encoded by fig|6666666.1102738.peg.2574 and fig|6666666.1102738.peg.2574.
- Acetyl-CoA + L-Homoserine => CoA + O-Acetyl-L-homoserine in the cytosol_0. Acetyl-CoA:L-homoserine O-acetyltransferase (EC 2.3.1.31), encoded by fig|6666666.1102738.peg.38.
- H2S2O3 + O-Acetyl-L-homoserine + trdrd => Acetate + H+ + Sulfite + Homocysteine + trdox in the cytosol_0. O acetyl L homoserine acetate lyase L homocysteine forming, encoded by fig|6666666.1102738.peg.2735 or fig|6666666.1102738.peg.2753.
- Homocysteine + 5-Methyltetrahydrofolate <=> L-Methionine + Tetrahydrofolate in the cytosol_0. 5-Methyltetrahydrofolate:L-homocysteine S-methyltransferase (EC 2.1.1.13), encoded by fig|6666666.1102738.peg.2987 or fig|6666666.1102738.peg.2986.
- H2O + ATP + L-Methionine => Phosphate + PPi + S-Adenosyl-L-methionine + H+ in the cytosol_0. ATP L methionine S adenosyltransferase (EC 2.5.1.6), encoded by fig|6666666.1102738.peg.626.
- H+ + S-Adenosyl-L-methionine => S-Adenosylmethioninamine + CO2 in the cytosol_0. S adenosyl L methionine carboxy lyase 5 deoxy 5 adenosyl3 aminopropylmethylsulfonium forming (EC 4.1.1.50), encoded by unknown gene.
- Putrescine + S-Adenosylmethioninamine => H+ + 5-Methylthioadenosine + Spermidine in the cytosol_0. S-Adenosylmethioninamine:putrescine 3-aminopropyltransferase (EC 2.5.1.16), encoded by fig|6666666.1102738.peg.1393.
- H2O + S-Adenosyl-homocysteine <=> Homocysteine + Adenosine in the cytosol_0. S-Adenosyl-L-homocysteine hydrolase (EC 3.3.1.1), encoded by fig|6666666.1102738.peg.2644.
- H2S + O-Acetyl-L-homoserine => Acetate + Homocysteine in the cytosol_0. O acetyl L homoserine hydrogen sulfide S 3 amino 3 carboxypropyltransferase (EC 2.5.1.49, 4.2.99.10), encoded by fig|6666666.1102738.peg.2735 or fig|6666666.1102738.peg.2753.
- NAD + 3-Mercaptolactate <=> NADH + H+ + Mercaptopyruvate in the cytosol_0. 3-Mercaptolactate:NAD+ oxidoreductase (EC 1.1.1.27), encoded by fig|6666666.1102738.peg.2626.
- Succinyl-CoA + L-Homoserine => CoA + O-Succinyl-L-homoserine in the cytosol_0. Succinyl-CoA:L-homoserine O-succinyltransferase (EC 2.3.1.46), encoded by fig|6666666.1102738.peg.2734.
- H2S + O-Succinyl-L-homoserine => Succinate + Homocysteine in the cytosol_0. O4 succinyl L homoserine hydrogen sulfide S 3 amino 3 carboxypropyltransferase (EC 2.5.1.-, 2.5.1.48), encoded by fig|6666666.1102738.peg.2753 or fig|6666666.1102738.peg.2735.